Pantothenate and CoA biosynthesis in Staphylococcus aureus subsp. aureus 11819-97
Subsystem of 1123523.3 (emmamglass/PATHGENN), a genome-scale metabolic model of Staphylococcus aureus subsp. aureus 11819-97. It holds 14 reactions and 15 genes.
The model file names no subsystems; reactions are grouped by the subsystem or pathway that their identifiers have in BiGG, VMH, KEGG or MetaCyc, so a group may be only a fragment of its pathway.
Identifiers like sam:MW2519 are KEGG genes, often of other species, which seem to stand in for this genome's matching genes.

1. (R)-Pantoate:NADP+ 2-oxidoreductase, EC 1.1.1.169
   Pantoate + NADP <-> 2-Dehydropantoate + NADPH + H+  (cytosol)
   Genes: sam:MW2519 or sam:MW2367

2. 3-CH3-2-OXOBUTANOATE-OH-CH3-XFER-RXN, EC 2.1.2.11
   H2O + 3-Methyl-2-oxobutanoate + 5-10-Methylenetetrahydrofolate <-> Tetrahydrofolate + 2-Dehydropantoate  (cytosol)
   Genes: suz:MS7_2604

3. Acetolactate Synthase, EC 2.2.1.6
   2 Pyruvate + H+ -> CO2 + ALCTT  (cytosol)
   Genes: suz:MS7_2235 or suz:MS7_2066 or sau:SA1860

4. 2,3-Dihydroxy-3-Methylbutanoate:Nadp+ Oxidoreductase (Isomerizing), EC 1.1.1.86
   ALCTT + NADPH + H+ <-> 2,3-Dihydroxy-isovalerate + NADP  (cytosol)
   Genes: sau:SA1861

5. 2,3-Dihydroxy-3-methylbutanoate hydro-lyase, EC 4.2.1.9
   2,3-Dihydroxy-isovalerate -> H2O + 3-Methyl-2-oxobutanoate  (cytosol)
   Genes: suz:MS7_2065

6. ATP:pantothenate 4'-phosphotransferase, EC 2.7.1.33, 2.7.1.34
   Pantetheine + ATP <-> Phosphopantetheine + ADP + H+  (cytosol)
   Genes: sam:MW2054

7. Pantetheine-Phosphate Adenylyltransferase, EC 2.7.7.3
   ATP + Phosphopantetheine -> Dephospho-CoA + PPi  (cytosol)
   Genes: sau:SA0973

8. Dephospho-Coa Kinase, EC 2.7.1.24
   ATP + Dephospho-CoA -> ADP + CoA + H+  (cytosol)
   Genes: sau:SA1511

9. ATP:pantothenate 4'-phosphotransferase, EC 2.7.1.33
   N-Pantothenoylcysteine + ATP <-> ADP + H+ + (R)-4'-Phosphopantothenoyl-L-cysteine  (cytosol)
   Genes: sam:MW2054

10. N-[(R)-4'-Phosphopantothenoyl]-L-cysteine carboxy-lyase, EC 4.1.1.36
   (R)-4'-Phosphopantothenoyl-L-cysteine + H+ -> Phosphopantetheine + CO2  (cytosol)
   Genes: suv:SAVC_08335 or sau:SA1054

11. CoA:apo-[acyl-carrier-protein] pantetheinephosphotransferase, EC 2.7.8.-, 2.7.8.7
   apo-ACP + CoA <-> Adenosine 3-5-bisphosphate + ACP  (cytosol)
   Genes: sau:SA1875 or scar:DWB96_00655

12. ATP:pantothenate 4-phosphotransferase
   H2O [cytosol] + ATP [cytosol] + PAN [extracellular] -> ADP [cytosol] + Phosphate [cytosol] + H+ [cytosol] + PAN [cytosol]

13. ATP:pantothenate 4'-phosphotransferase, EC 2.7.1.33
   ATP + PAN <-> 4-phosphopantothenate + ADP + H+  (cytosol)
   Genes: sam:MW2054

14. (R)-4'-Phosphopantothenate:L-Cysteine Ligase, EC 6.3.2.5
   4-phosphopantothenate + CTP + L-Cysteine -> PPi + CMP + 2 H+ + (R)-4'-Phosphopantothenoyl-L-cysteine  (cytosol)
   Genes: sau:SA1054